Model Exported from COBRA Toolbox (emilpaulitz/PCM): Water-water cycle (part 23 of 43)
Organism: an organism or community that the file does not name
1219 reactions and 68 genes.

767. photosystem II (PSII_h_EXP_283), EC 1.10.3.9
   2 H2O, water [chloroplast] + 4 H+, proton [chloroplast] + 4 Photon [chloroplast] + 2 Plastoquinone-9 [chloroplast] + 0.00586738 prot_G00210 [chloroplast] + 0.00847227 prot_G00221 [chloroplast] + 0.0043989 prot_G00256 [chloroplast] + 0.00851752 prot_G00338 [chloroplast] + 0.00354605 prot_G00504 [chloroplast] + 0.00411388 prot_G00621 [chloroplast] + 0.00334461 prot_G00713 [chloroplast] + 0.00747528 prot_G01071 [chloroplast] + 0.0106338 prot_G01526 [chloroplast] + 0.0170967 prot_G01548 [chloroplast] + 0.0254697 prot_G01602 [chloroplast] + 0.0033811 prot_G01624 [chloroplast] + 0.00330264 prot_G01630 [chloroplast] + 0.0112498 prot_G01666 [chloroplast] + 0.0118793 prot_G01703 [chloroplast] + 0.00150243 prot_P56781 [chloroplast] + 0.0025454 prot_P56782 [chloroplast] + 0.00239724 prot_P56790 [chloroplast] + 0.00163125 prot_P60129 [chloroplast] + 0.00139477 prot_P61839 [chloroplast] + 0.00161446 prot_P62095 [chloroplast] + 0.00152104 prot_P62100 [chloroplast] + 0.00138054 prot_P62109 [chloroplast] + 0.00172321 prot_P62113 [chloroplast] => O2, oxygen [chloroplast] + 4 H+, proton [thylakoidLumen] + 2 Plastoquinol-9 [chloroplast]
   Genes: ATIshikawa_CG10140 and ATIshikawa_CG10200 and ATIshikawa_CG10300 and ATIshikawa_CG11170 and ATIshikawa_CG11190 and ATIshikawa_CG11460 and ATIshikawa_1G15610 and ATIshikawa_1G42930 and ATIshikawa_1G60460 and ATIshikawa_1G71010 and ATIshikawa_2G14360 and ATIshikawa_2G29790 and ATIshikawa_3G30240 and ATIshikawa_4G14180 and ATIshikawa_5G64990 and AtCg00070 and AtCg00080 and AtCg00220 and AtCg00300 and AtCg00550 and AtCg00560 and AtCg00570 and AtCg00690 and AtCg00700

768. photosystem II (PSII_h_EXP_284), EC 1.10.3.9
   2 H2O, water [chloroplast] + 4 H+, proton [chloroplast] + 4 Photon [chloroplast] + 2 Plastoquinone-9 [chloroplast] + 0.00586738 prot_G00210 [chloroplast] + 0.00847227 prot_G00221 [chloroplast] + 0.0043989 prot_G00256 [chloroplast] + 0.00851752 prot_G00338 [chloroplast] + 0.00354605 prot_G00504 [chloroplast] + 0.00411388 prot_G00621 [chloroplast] + 0.00334461 prot_G00713 [chloroplast] + 0.00747528 prot_G01071 [chloroplast] + 0.0106338 prot_G01526 [chloroplast] + 0.0033811 prot_G01571 [chloroplast] + 0.0254697 prot_G01602 [chloroplast] + 0.00330264 prot_G01630 [chloroplast] + 0.0112498 prot_G01666 [chloroplast] + 0.0170967 prot_G01700 [chloroplast] + 0.0118793 prot_G01703 [chloroplast] + 0.00150243 prot_P56781 [chloroplast] + 0.0025454 prot_P56782 [chloroplast] + 0.00239724 prot_P56790 [chloroplast] + 0.00163125 prot_P60129 [chloroplast] + 0.00139477 prot_P61839 [chloroplast] + 0.00161446 prot_P62095 [chloroplast] + 0.00152104 prot_P62100 [chloroplast] + 0.00138054 prot_P62109 [chloroplast] + 0.00172321 prot_P62113 [chloroplast] => O2, oxygen [chloroplast] + 4 H+, proton [thylakoidLumen] + 2 Plastoquinol-9 [chloroplast]
   Genes: ATIshikawa_CG10140 and ATIshikawa_CG10200 and ATIshikawa_CG10300 and ATIshikawa_CG11170 and ATIshikawa_CG11180 and ATIshikawa_CG11470 and ATIshikawa_1G15610 and ATIshikawa_1G42930 and ATIshikawa_1G60460 and ATIshikawa_1G71010 and ATIshikawa_2G14360 and ATIshikawa_2G29790 and ATIshikawa_3G30240 and ATIshikawa_4G14180 and ATIshikawa_5G64990 and AtCg00070 and AtCg00080 and AtCg00220 and AtCg00300 and AtCg00550 and AtCg00560 and AtCg00570 and AtCg00690 and AtCg00700

769. photosystem II (PSII_h_EXP_285), EC 1.10.3.9
   2 H2O, water [chloroplast] + 4 H+, proton [chloroplast] + 4 Photon [chloroplast] + 2 Plastoquinone-9 [chloroplast] + 0.00586738 prot_G00210 [chloroplast] + 0.00847227 prot_G00221 [chloroplast] + 0.0043989 prot_G00256 [chloroplast] + 0.00851752 prot_G00338 [chloroplast] + 0.00354605 prot_G00504 [chloroplast] + 0.00411388 prot_G00621 [chloroplast] + 0.00334461 prot_G00713 [chloroplast] + 0.00747528 prot_G01071 [chloroplast] + 0.0106338 prot_G01526 [chloroplast] + 0.0118793 prot_G01573 [chloroplast] + 0.0254697 prot_G01602 [chloroplast] + 0.0033811 prot_G01624 [chloroplast] + 0.00330264 prot_G01630 [chloroplast] + 0.0170967 prot_G01661 [chloroplast] + 0.0112498 prot_G01666 [chloroplast] + 0.00150243 prot_P56781 [chloroplast] + 0.0025454 prot_P56782 [chloroplast] + 0.00239724 prot_P56790 [chloroplast] + 0.00163125 prot_P60129 [chloroplast] + 0.00139477 prot_P61839 [chloroplast] + 0.00161446 prot_P62095 [chloroplast] + 0.00152104 prot_P62100 [chloroplast] + 0.00138054 prot_P62109 [chloroplast] + 0.00172321 prot_P62113 [chloroplast] => O2, oxygen [chloroplast] + 4 H+, proton [thylakoidLumen] + 2 Plastoquinol-9 [chloroplast]
   Genes: ATIshikawa_CG10200 and ATIshikawa_CG10250 and ATIshikawa_CG10300 and ATIshikawa_CG11170 and ATIshikawa_CG11190 and ATIshikawa_CG11340 and ATIshikawa_1G15610 and ATIshikawa_1G42930 and ATIshikawa_1G60460 and ATIshikawa_1G71010 and ATIshikawa_2G14360 and ATIshikawa_2G29790 and ATIshikawa_3G30240 and ATIshikawa_4G14180 and ATIshikawa_5G64990 and AtCg00070 and AtCg00080 and AtCg00220 and AtCg00300 and AtCg00550 and AtCg00560 and AtCg00570 and AtCg00690 and AtCg00700

770. photosystem II (PSII_h_EXP_286), EC 1.10.3.9
   2 H2O, water [chloroplast] + 4 H+, proton [chloroplast] + 4 Photon [chloroplast] + 2 Plastoquinone-9 [chloroplast] + 0.00586738 prot_G00210 [chloroplast] + 0.00847227 prot_G00221 [chloroplast] + 0.0043989 prot_G00256 [chloroplast] + 0.00851752 prot_G00338 [chloroplast] + 0.00354605 prot_G00504 [chloroplast] + 0.00411388 prot_G00621 [chloroplast] + 0.00334461 prot_G00713 [chloroplast] + 0.00747528 prot_G01071 [chloroplast] + 0.0106338 prot_G01526 [chloroplast] + 0.0118793 prot_G01573 [chloroplast] + 0.0254697 prot_G01602 [chloroplast] + 0.00330264 prot_G01630 [chloroplast] + 0.0112498 prot_G01666 [chloroplast] + 0.0170967 prot_G01700 [chloroplast] + 0.0033811 prot_G01706 [chloroplast] + 0.00150243 prot_P56781 [chloroplast] + 0.0025454 prot_P56782 [chloroplast] + 0.00239724 prot_P56790 [chloroplast] + 0.00163125 prot_P60129 [chloroplast] + 0.00139477 prot_P61839 [chloroplast] + 0.00161446 prot_P62095 [chloroplast] + 0.00152104 prot_P62100 [chloroplast] + 0.00138054 prot_P62109 [chloroplast] + 0.00172321 prot_P62113 [chloroplast] => O2, oxygen [chloroplast] + 4 H+, proton [thylakoidLumen] + 2 Plastoquinol-9 [chloroplast]
   Genes: ATIshikawa_CG10200 and ATIshikawa_CG10250 and ATIshikawa_CG10300 and ATIshikawa_CG11170 and ATIshikawa_CG11180 and ATIshikawa_CG11350 and ATIshikawa_1G15610 and ATIshikawa_1G42930 and ATIshikawa_1G60460 and ATIshikawa_1G71010 and ATIshikawa_2G14360 and ATIshikawa_2G29790 and ATIshikawa_3G30240 and ATIshikawa_4G14180 and ATIshikawa_5G64990 and AtCg00070 and AtCg00080 and AtCg00220 and AtCg00300 and AtCg00550 and AtCg00560 and AtCg00570 and AtCg00690 and AtCg00700

771. photosystem II (PSII_h_EXP_287), EC 1.10.3.9
   2 H2O, water [chloroplast] + 4 H+, proton [chloroplast] + 4 Photon [chloroplast] + 2 Plastoquinone-9 [chloroplast] + 0.00586738 prot_G00210 [chloroplast] + 0.00847227 prot_G00221 [chloroplast] + 0.0043989 prot_G00256 [chloroplast] + 0.00851752 prot_G00338 [chloroplast] + 0.00354605 prot_G00504 [chloroplast] + 0.00411388 prot_G00621 [chloroplast] + 0.00334461 prot_G00713 [chloroplast] + 0.00747528 prot_G01071 [chloroplast] + 0.0106338 prot_G01526 [chloroplast] + 0.0118793 prot_G01573 [chloroplast] + 0.0033811 prot_G01624 [chloroplast] + 0.00330264 prot_G01630 [chloroplast] + 0.0254391 prot_G01638 [chloroplast] + 0.0112498 prot_G01666 [chloroplast] + 0.0170967 prot_G01700 [chloroplast] + 0.00150243 prot_P56781 [chloroplast] + 0.0025454 prot_P56782 [chloroplast] + 0.00239724 prot_P56790 [chloroplast] + 0.00163125 prot_P60129 [chloroplast] + 0.00139477 prot_P61839 [chloroplast] + 0.00161446 prot_P62095 [chloroplast] + 0.00152104 prot_P62100 [chloroplast] + 0.00138054 prot_P62109 [chloroplast] + 0.00172321 prot_P62113 [chloroplast] => O2, oxygen [chloroplast] + 4 H+, proton [thylakoidLumen] + 2 Plastoquinol-9 [chloroplast]
   Genes: ATIshikawa_CG10200 and ATIshikawa_CG10250 and ATIshikawa_CG10440 and ATIshikawa_CG11170 and ATIshikawa_CG11180 and ATIshikawa_CG11190 and ATIshikawa_1G15610 and ATIshikawa_1G42930 and ATIshikawa_1G60460 and ATIshikawa_1G71010 and ATIshikawa_2G14360 and ATIshikawa_2G29790 and ATIshikawa_3G30240 and ATIshikawa_4G14180 and ATIshikawa_5G64990 and AtCg00070 and AtCg00080 and AtCg00220 and AtCg00300 and AtCg00550 and AtCg00560 and AtCg00570 and AtCg00690 and AtCg00700

772. photosystem II (PSII_h_EXP_288), EC 1.10.3.9
   2 H2O, water [chloroplast] + 4 H+, proton [chloroplast] + 4 Photon [chloroplast] + 2 Plastoquinone-9 [chloroplast] + 0.00586738 prot_G00210 [chloroplast] + 0.00847227 prot_G00221 [chloroplast] + 0.0043989 prot_G00256 [chloroplast] + 0.00851752 prot_G00338 [chloroplast] + 0.00354605 prot_G00504 [chloroplast] + 0.00411388 prot_G00621 [chloroplast] + 0.00334461 prot_G00713 [chloroplast] + 0.00747528 prot_G01071 [chloroplast] + 0.0106338 prot_G01526 [chloroplast] + 0.0118793 prot_G01577 [chloroplast] + 0.0033811 prot_G01624 [chloroplast] + 0.00330264 prot_G01630 [chloroplast] + 0.0170967 prot_G01661 [chloroplast] + 0.0112498 prot_G01666 [chloroplast] + 0.0254697 prot_G01707 [chloroplast] + 0.00150243 prot_P56781 [chloroplast] + 0.0025454 prot_P56782 [chloroplast] + 0.00239724 prot_P56790 [chloroplast] + 0.00163125 prot_P60129 [chloroplast] + 0.00139477 prot_P61839 [chloroplast] + 0.00161446 prot_P62095 [chloroplast] + 0.00152104 prot_P62100 [chloroplast] + 0.00138054 prot_P62109 [chloroplast] + 0.00172321 prot_P62113 [chloroplast] => O2, oxygen [chloroplast] + 4 H+, proton [thylakoidLumen] + 2 Plastoquinol-9 [chloroplast]
   Genes: ATIshikawa_CG10010 and ATIshikawa_CG10200 and ATIshikawa_CG10510 and ATIshikawa_CG11170 and ATIshikawa_CG11190 and ATIshikawa_CG11340 and ATIshikawa_1G15610 and ATIshikawa_1G42930 and ATIshikawa_1G60460 and ATIshikawa_1G71010 and ATIshikawa_2G14360 and ATIshikawa_2G29790 and ATIshikawa_3G30240 and ATIshikawa_4G14180 and ATIshikawa_5G64990 and AtCg00070 and AtCg00080 and AtCg00220 and AtCg00300 and AtCg00550 and AtCg00560 and AtCg00570 and AtCg00690 and AtCg00700

773. photosystem II (PSII_h_EXP_289), EC 1.10.3.9
   2 H2O, water [chloroplast] + 4 H+, proton [chloroplast] + 4 Photon [chloroplast] + 2 Plastoquinone-9 [chloroplast] + 0.00586738 prot_G00210 [chloroplast] + 0.00847227 prot_G00221 [chloroplast] + 0.0043989 prot_G00256 [chloroplast] + 0.00851752 prot_G00338 [chloroplast] + 0.00354605 prot_G00504 [chloroplast] + 0.00411388 prot_G00621 [chloroplast] + 0.00334461 prot_G00713 [chloroplast] + 0.00747528 prot_G01071 [chloroplast] + 0.0106338 prot_G01526 [chloroplast] + 0.0118793 prot_G01577 [chloroplast] + 0.00330264 prot_G01630 [chloroplast] + 0.0112498 prot_G01666 [chloroplast] + 0.0170967 prot_G01700 [chloroplast] + 0.0033811 prot_G01706 [chloroplast] + 0.0254697 prot_G01707 [chloroplast] + 0.00150243 prot_P56781 [chloroplast] + 0.0025454 prot_P56782 [chloroplast] + 0.00239724 prot_P56790 [chloroplast] + 0.00163125 prot_P60129 [chloroplast] + 0.00139477 prot_P61839 [chloroplast] + 0.00161446 prot_P62095 [chloroplast] + 0.00152104 prot_P62100 [chloroplast] + 0.00138054 prot_P62109 [chloroplast] + 0.00172321 prot_P62113 [chloroplast] => O2, oxygen [chloroplast] + 4 H+, proton [thylakoidLumen] + 2 Plastoquinol-9 [chloroplast]
   Genes: ATIshikawa_CG10010 and ATIshikawa_CG10200 and ATIshikawa_CG10510 and ATIshikawa_CG11170 and ATIshikawa_CG11180 and ATIshikawa_CG11350 and ATIshikawa_1G15610 and ATIshikawa_1G42930 and ATIshikawa_1G60460 and ATIshikawa_1G71010 and ATIshikawa_2G14360 and ATIshikawa_2G29790 and ATIshikawa_3G30240 and ATIshikawa_4G14180 and ATIshikawa_5G64990 and AtCg00070 and AtCg00080 and AtCg00220 and AtCg00300 and AtCg00550 and AtCg00560 and AtCg00570 and AtCg00690 and AtCg00700

774. photosystem II (PSII_h_EXP_29), EC 1.10.3.9
   2 H2O, water [chloroplast] + 4 H+, proton [chloroplast] + 4 Photon [chloroplast] + 2 Plastoquinone-9 [chloroplast] + 0.00586738 prot_G00210 [chloroplast] + 0.00847227 prot_G00221 [chloroplast] + 0.0043989 prot_G00256 [chloroplast] + 0.00851752 prot_G00338 [chloroplast] + 0.00354605 prot_G00504 [chloroplast] + 0.00411388 prot_G00621 [chloroplast] + 0.00334461 prot_G00713 [chloroplast] + 0.00721216 prot_G01132 [chloroplast] + 0.0106338 prot_G01526 [chloroplast] + 0.0033811 prot_G01571 [chloroplast] + 0.0118793 prot_G01573 [chloroplast] + 0.00330264 prot_G01630 [chloroplast] + 0.0170967 prot_G01661 [chloroplast] + 0.0112498 prot_G01666 [chloroplast] + 0.0254697 prot_G01707 [chloroplast] + 0.00150243 prot_P56781 [chloroplast] + 0.0025454 prot_P56782 [chloroplast] + 0.00239724 prot_P56790 [chloroplast] + 0.00163125 prot_P60129 [chloroplast] + 0.00139477 prot_P61839 [chloroplast] + 0.00161446 prot_P62095 [chloroplast] + 0.00152104 prot_P62100 [chloroplast] + 0.00138054 prot_P62109 [chloroplast] + 0.00172321 prot_P62113 [chloroplast] => O2, oxygen [chloroplast] + 4 H+, proton [thylakoidLumen] + 2 Plastoquinol-9 [chloroplast]
   Genes: ATIshikawa_CG10200 and ATIshikawa_CG10250 and ATIshikawa_CG10510 and ATIshikawa_CG11170 and ATIshikawa_CG11340 and ATIshikawa_CG11470 and ATIshikawa_1G15610 and ATIshikawa_1G42930 and ATIshikawa_1G60460 and ATIshikawa_1G71010 and ATIshikawa_2G14360 and ATIshikawa_2G29790 and ATIshikawa_3G30240 and ATIshikawa_4G28850 and ATIshikawa_5G64990 and AtCg00070 and AtCg00080 and AtCg00220 and AtCg00300 and AtCg00550 and AtCg00560 and AtCg00570 and AtCg00690 and AtCg00700

775. photosystem II (PSII_h_EXP_290), EC 1.10.3.9
   2 H2O, water [chloroplast] + 4 H+, proton [chloroplast] + 4 Photon [chloroplast] + 2 Plastoquinone-9 [chloroplast] + 0.00586738 prot_G00210 [chloroplast] + 0.00847227 prot_G00221 [chloroplast] + 0.0043989 prot_G00256 [chloroplast] + 0.00851752 prot_G00338 [chloroplast] + 0.00354605 prot_G00504 [chloroplast] + 0.00411388 prot_G00621 [chloroplast] + 0.00334461 prot_G00713 [chloroplast] + 0.00747528 prot_G01071 [chloroplast] + 0.0106338 prot_G01526 [chloroplast] + 0.0109669 prot_G01615 [chloroplast] + 0.00330264 prot_G01630 [chloroplast] + 0.0170967 prot_G01661 [chloroplast] + 0.0112498 prot_G01666 [chloroplast] + 0.0118793 prot_G01703 [chloroplast] + 0.0033811 prot_G01706 [chloroplast] + 0.00150243 prot_P56781 [chloroplast] + 0.0025454 prot_P56782 [chloroplast] + 0.00239724 prot_P56790 [chloroplast] + 0.00163125 prot_P60129 [chloroplast] + 0.00139477 prot_P61839 [chloroplast] + 0.00161446 prot_P62095 [chloroplast] + 0.00152104 prot_P62100 [chloroplast] + 0.00138054 prot_P62109 [chloroplast] + 0.00172321 prot_P62113 [chloroplast] => O2, oxygen [chloroplast] + 4 H+, proton [thylakoidLumen] + 2 Plastoquinol-9 [chloroplast]
   Genes: ATIshikawa_CG10140 and ATIshikawa_CG10200 and ATIshikawa_CG10210 and ATIshikawa_CG11170 and ATIshikawa_CG11340 and ATIshikawa_CG11350 and ATIshikawa_1G15610 and ATIshikawa_1G42930 and ATIshikawa_1G60460 and ATIshikawa_1G71010 and ATIshikawa_2G14360 and ATIshikawa_2G29790 and ATIshikawa_3G30240 and ATIshikawa_4G14180 and ATIshikawa_5G64990 and AtCg00070 and AtCg00080 and AtCg00220 and AtCg00300 and AtCg00550 and AtCg00560 and AtCg00570 and AtCg00690 and AtCg00700

776. photosystem II (PSII_h_EXP_291), EC 1.10.3.9
   2 H2O, water [chloroplast] + 4 H+, proton [chloroplast] + 4 Photon [chloroplast] + 2 Plastoquinone-9 [chloroplast] + 0.00586738 prot_G00210 [chloroplast] + 0.00847227 prot_G00221 [chloroplast] + 0.0043989 prot_G00256 [chloroplast] + 0.00851752 prot_G00338 [chloroplast] + 0.00354605 prot_G00504 [chloroplast] + 0.00411388 prot_G00621 [chloroplast] + 0.00334461 prot_G00713 [chloroplast] + 0.00747528 prot_G01071 [chloroplast] + 0.0106338 prot_G01526 [chloroplast] + 0.0170967 prot_G01548 [chloroplast] + 0.0118793 prot_G01577 [chloroplast] + 0.0109669 prot_G01615 [chloroplast] + 0.00330264 prot_G01630 [chloroplast] + 0.0112498 prot_G01666 [chloroplast] + 0.0033811 prot_G01706 [chloroplast] + 0.00150243 prot_P56781 [chloroplast] + 0.0025454 prot_P56782 [chloroplast] + 0.00239724 prot_P56790 [chloroplast] + 0.00163125 prot_P60129 [chloroplast] + 0.00139477 prot_P61839 [chloroplast] + 0.00161446 prot_P62095 [chloroplast] + 0.00152104 prot_P62100 [chloroplast] + 0.00138054 prot_P62109 [chloroplast] + 0.00172321 prot_P62113 [chloroplast] => O2, oxygen [chloroplast] + 4 H+, proton [thylakoidLumen] + 2 Plastoquinol-9 [chloroplast]
   Genes: ATIshikawa_CG10010 and ATIshikawa_CG10200 and ATIshikawa_CG10210 and ATIshikawa_CG11170 and ATIshikawa_CG11350 and ATIshikawa_CG11460 and ATIshikawa_1G15610 and ATIshikawa_1G42930 and ATIshikawa_1G60460 and ATIshikawa_1G71010 and ATIshikawa_2G14360 and ATIshikawa_2G29790 and ATIshikawa_3G30240 and ATIshikawa_4G14180 and ATIshikawa_5G64990 and AtCg00070 and AtCg00080 and AtCg00220 and AtCg00300 and AtCg00550 and AtCg00560 and AtCg00570 and AtCg00690 and AtCg00700

777. photosystem II (PSII_h_EXP_292), EC 1.10.3.9
   2 H2O, water [chloroplast] + 4 H+, proton [chloroplast] + 4 Photon [chloroplast] + 2 Plastoquinone-9 [chloroplast] + 0.00586738 prot_G00210 [chloroplast] + 0.00847227 prot_G00221 [chloroplast] + 0.0043989 prot_G00256 [chloroplast] + 0.00851752 prot_G00338 [chloroplast] + 0.00354605 prot_G00504 [chloroplast] + 0.00411388 prot_G00621 [chloroplast] + 0.00334461 prot_G00713 [chloroplast] + 0.00747528 prot_G01071 [chloroplast] + 0.0106338 prot_G01526 [chloroplast] + 0.0033811 prot_G01571 [chloroplast] + 0.0118793 prot_G01577 [chloroplast] + 0.0109669 prot_G01615 [chloroplast] + 0.00330264 prot_G01630 [chloroplast] + 0.0170967 prot_G01661 [chloroplast] + 0.0112498 prot_G01666 [chloroplast] + 0.00150243 prot_P56781 [chloroplast] + 0.0025454 prot_P56782 [chloroplast] + 0.00239724 prot_P56790 [chloroplast] + 0.00163125 prot_P60129 [chloroplast] + 0.00139477 prot_P61839 [chloroplast] + 0.00161446 prot_P62095 [chloroplast] + 0.00152104 prot_P62100 [chloroplast] + 0.00138054 prot_P62109 [chloroplast] + 0.00172321 prot_P62113 [chloroplast] => O2, oxygen [chloroplast] + 4 H+, proton [thylakoidLumen] + 2 Plastoquinol-9 [chloroplast]
   Genes: ATIshikawa_CG10010 and ATIshikawa_CG10200 and ATIshikawa_CG10210 and ATIshikawa_CG11170 and ATIshikawa_CG11340 and ATIshikawa_CG11470 and ATIshikawa_1G15610 and ATIshikawa_1G42930 and ATIshikawa_1G60460 and ATIshikawa_1G71010 and ATIshikawa_2G14360 and ATIshikawa_2G29790 and ATIshikawa_3G30240 and ATIshikawa_4G14180 and ATIshikawa_5G64990 and AtCg00070 and AtCg00080 and AtCg00220 and AtCg00300 and AtCg00550 and AtCg00560 and AtCg00570 and AtCg00690 and AtCg00700

778. photosystem II (PSII_h_EXP_293), EC 1.10.3.9
   2 H2O, water [chloroplast] + 4 H+, proton [chloroplast] + 4 Photon [chloroplast] + 2 Plastoquinone-9 [chloroplast] + 0.00586738 prot_G00210 [chloroplast] + 0.00847227 prot_G00221 [chloroplast] + 0.0043989 prot_G00256 [chloroplast] + 0.00851752 prot_G00338 [chloroplast] + 0.00354605 prot_G00504 [chloroplast] + 0.00411388 prot_G00621 [chloroplast] + 0.00334461 prot_G00713 [chloroplast] + 0.00747528 prot_G01071 [chloroplast] + 0.0106338 prot_G01526 [chloroplast] + 0.0033811 prot_G01624 [chloroplast] + 0.00330264 prot_G01630 [chloroplast] + 0.0112498 prot_G01666 [chloroplast] + 0.0170967 prot_G01700 [chloroplast] + 0.0118793 prot_G01703 [chloroplast] + 0.0254697 prot_G01707 [chloroplast] + 0.00150243 prot_P56781 [chloroplast] + 0.0025454 prot_P56782 [chloroplast] + 0.00239724 prot_P56790 [chloroplast] + 0.00163125 prot_P60129 [chloroplast] + 0.00139477 prot_P61839 [chloroplast] + 0.00161446 prot_P62095 [chloroplast] + 0.00152104 prot_P62100 [chloroplast] + 0.00138054 prot_P62109 [chloroplast] + 0.00172321 prot_P62113 [chloroplast] => O2, oxygen [chloroplast] + 4 H+, proton [thylakoidLumen] + 2 Plastoquinol-9 [chloroplast]
   Genes: ATIshikawa_CG10140 and ATIshikawa_CG10200 and ATIshikawa_CG10510 and ATIshikawa_CG11170 and ATIshikawa_CG11180 and ATIshikawa_CG11190 and ATIshikawa_1G15610 and ATIshikawa_1G42930 and ATIshikawa_1G60460 and ATIshikawa_1G71010 and ATIshikawa_2G14360 and ATIshikawa_2G29790 and ATIshikawa_3G30240 and ATIshikawa_4G14180 and ATIshikawa_5G64990 and AtCg00070 and AtCg00080 and AtCg00220 and AtCg00300 and AtCg00550 and AtCg00560 and AtCg00570 and AtCg00690 and AtCg00700

779. photosystem II (PSII_h_EXP_294), EC 1.10.3.9
   2 H2O, water [chloroplast] + 4 H+, proton [chloroplast] + 4 Photon [chloroplast] + 2 Plastoquinone-9 [chloroplast] + 0.00586738 prot_G00210 [chloroplast] + 0.00847227 prot_G00221 [chloroplast] + 0.0043989 prot_G00256 [chloroplast] + 0.00851752 prot_G00338 [chloroplast] + 0.00354605 prot_G00504 [chloroplast] + 0.00411388 prot_G00621 [chloroplast] + 0.00334461 prot_G00713 [chloroplast] + 0.00747528 prot_G01071 [chloroplast] + 0.0106338 prot_G01526 [chloroplast] + 0.0118793 prot_G01577 [chloroplast] + 0.0033811 prot_G01624 [chloroplast] + 0.00330264 prot_G01630 [chloroplast] + 0.0254697 prot_G01643 [chloroplast] + 0.0112498 prot_G01666 [chloroplast] + 0.0170967 prot_G01700 [chloroplast] + 0.00150243 prot_P56781 [chloroplast] + 0.0025454 prot_P56782 [chloroplast] + 0.00239724 prot_P56790 [chloroplast] + 0.00163125 prot_P60129 [chloroplast] + 0.00139477 prot_P61839 [chloroplast] + 0.00161446 prot_P62095 [chloroplast] + 0.00152104 prot_P62100 [chloroplast] + 0.00138054 prot_P62109 [chloroplast] + 0.00172321 prot_P62113 [chloroplast] => O2, oxygen [chloroplast] + 4 H+, proton [thylakoidLumen] + 2 Plastoquinol-9 [chloroplast]
   Genes: ATIshikawa_CG10010 and ATIshikawa_CG10200 and ATIshikawa_CG10640 and ATIshikawa_CG11170 and ATIshikawa_CG11180 and ATIshikawa_CG11190 and ATIshikawa_1G15610 and ATIshikawa_1G42930 and ATIshikawa_1G60460 and ATIshikawa_1G71010 and ATIshikawa_2G14360 and ATIshikawa_2G29790 and ATIshikawa_3G30240 and ATIshikawa_4G14180 and ATIshikawa_5G64990 and AtCg00070 and AtCg00080 and AtCg00220 and AtCg00300 and AtCg00550 and AtCg00560 and AtCg00570 and AtCg00690 and AtCg00700

780. photosystem II (PSII_h_EXP_295), EC 1.10.3.9
   2 H2O, water [chloroplast] + 4 H+, proton [chloroplast] + 4 Photon [chloroplast] + 2 Plastoquinone-9 [chloroplast] + 0.00586738 prot_G00210 [chloroplast] + 0.00847227 prot_G00221 [chloroplast] + 0.0043989 prot_G00256 [chloroplast] + 0.00851752 prot_G00338 [chloroplast] + 0.00354605 prot_G00504 [chloroplast] + 0.00411388 prot_G00621 [chloroplast] + 0.00334461 prot_G00713 [chloroplast] + 0.00747528 prot_G01071 [chloroplast] + 0.0106338 prot_G01526 [chloroplast] + 0.0170967 prot_G01548 [chloroplast] + 0.0109669 prot_G01615 [chloroplast] + 0.0033811 prot_G01624 [chloroplast] + 0.00330264 prot_G01630 [chloroplast] + 0.0112498 prot_G01666 [chloroplast] + 0.0118793 prot_G01703 [chloroplast] + 0.00150243 prot_P56781 [chloroplast] + 0.0025454 prot_P56782 [chloroplast] + 0.00239724 prot_P56790 [chloroplast] + 0.00163125 prot_P60129 [chloroplast] + 0.00139477 prot_P61839 [chloroplast] + 0.00161446 prot_P62095 [chloroplast] + 0.00152104 prot_P62100 [chloroplast] + 0.00138054 prot_P62109 [chloroplast] + 0.00172321 prot_P62113 [chloroplast] => O2, oxygen [chloroplast] + 4 H+, proton [thylakoidLumen] + 2 Plastoquinol-9 [chloroplast]
   Genes: ATIshikawa_CG10140 and ATIshikawa_CG10200 and ATIshikawa_CG10210 and ATIshikawa_CG11170 and ATIshikawa_CG11190 and ATIshikawa_CG11460 and ATIshikawa_1G15610 and ATIshikawa_1G42930 and ATIshikawa_1G60460 and ATIshikawa_1G71010 and ATIshikawa_2G14360 and ATIshikawa_2G29790 and ATIshikawa_3G30240 and ATIshikawa_4G14180 and ATIshikawa_5G64990 and AtCg00070 and AtCg00080 and AtCg00220 and AtCg00300 and AtCg00550 and AtCg00560 and AtCg00570 and AtCg00690 and AtCg00700

781. photosystem II (PSII_h_EXP_296), EC 1.10.3.9
   2 H2O, water [chloroplast] + 4 H+, proton [chloroplast] + 4 Photon [chloroplast] + 2 Plastoquinone-9 [chloroplast] + 0.00586738 prot_G00210 [chloroplast] + 0.00847227 prot_G00221 [chloroplast] + 0.0043989 prot_G00256 [chloroplast] + 0.00851752 prot_G00338 [chloroplast] + 0.00354605 prot_G00504 [chloroplast] + 0.00411388 prot_G00621 [chloroplast] + 0.00334461 prot_G00713 [chloroplast] + 0.00747528 prot_G01071 [chloroplast] + 0.0106338 prot_G01526 [chloroplast] + 0.0033811 prot_G01571 [chloroplast] + 0.0109669 prot_G01615 [chloroplast] + 0.00330264 prot_G01630 [chloroplast] + 0.0112498 prot_G01666 [chloroplast] + 0.0170967 prot_G01700 [chloroplast] + 0.0118793 prot_G01703 [chloroplast] + 0.00150243 prot_P56781 [chloroplast] + 0.0025454 prot_P56782 [chloroplast] + 0.00239724 prot_P56790 [chloroplast] + 0.00163125 prot_P60129 [chloroplast] + 0.00139477 prot_P61839 [chloroplast] + 0.00161446 prot_P62095 [chloroplast] + 0.00152104 prot_P62100 [chloroplast] + 0.00138054 prot_P62109 [chloroplast] + 0.00172321 prot_P62113 [chloroplast] => O2, oxygen [chloroplast] + 4 H+, proton [thylakoidLumen] + 2 Plastoquinol-9 [chloroplast]
   Genes: ATIshikawa_CG10140 and ATIshikawa_CG10200 and ATIshikawa_CG10210 and ATIshikawa_CG11170 and ATIshikawa_CG11180 and ATIshikawa_CG11470 and ATIshikawa_1G15610 and ATIshikawa_1G42930 and ATIshikawa_1G60460 and ATIshikawa_1G71010 and ATIshikawa_2G14360 and ATIshikawa_2G29790 and ATIshikawa_3G30240 and ATIshikawa_4G14180 and ATIshikawa_5G64990 and AtCg00070 and AtCg00080 and AtCg00220 and AtCg00300 and AtCg00550 and AtCg00560 and AtCg00570 and AtCg00690 and AtCg00700

782. photosystem II (PSII_h_EXP_297), EC 1.10.3.9
   2 H2O, water [chloroplast] + 4 H+, proton [chloroplast] + 4 Photon [chloroplast] + 2 Plastoquinone-9 [chloroplast] + 0.00586738 prot_G00210 [chloroplast] + 0.00847227 prot_G00221 [chloroplast] + 0.0043989 prot_G00256 [chloroplast] + 0.00851752 prot_G00338 [chloroplast] + 0.00354605 prot_G00504 [chloroplast] + 0.00411388 prot_G00621 [chloroplast] + 0.00334461 prot_G00713 [chloroplast] + 0.00747528 prot_G01071 [chloroplast] + 0.0106338 prot_G01526 [chloroplast] + 0.0118793 prot_G01577 [chloroplast] + 0.0254697 prot_G01602 [chloroplast] + 0.00330264 prot_G01630 [chloroplast] + 0.0170967 prot_G01661 [chloroplast] + 0.0112498 prot_G01666 [chloroplast] + 0.0033811 prot_G01706 [chloroplast] + 0.00150243 prot_P56781 [chloroplast] + 0.0025454 prot_P56782 [chloroplast] + 0.00239724 prot_P56790 [chloroplast] + 0.00163125 prot_P60129 [chloroplast] + 0.00139477 prot_P61839 [chloroplast] + 0.00161446 prot_P62095 [chloroplast] + 0.00152104 prot_P62100 [chloroplast] + 0.00138054 prot_P62109 [chloroplast] + 0.00172321 prot_P62113 [chloroplast] => O2, oxygen [chloroplast] + 4 H+, proton [thylakoidLumen] + 2 Plastoquinol-9 [chloroplast]
   Genes: ATIshikawa_CG10010 and ATIshikawa_CG10200 and ATIshikawa_CG10300 and ATIshikawa_CG11170 and ATIshikawa_CG11340 and ATIshikawa_CG11350 and ATIshikawa_1G15610 and ATIshikawa_1G42930 and ATIshikawa_1G60460 and ATIshikawa_1G71010 and ATIshikawa_2G14360 and ATIshikawa_2G29790 and ATIshikawa_3G30240 and ATIshikawa_4G14180 and ATIshikawa_5G64990 and AtCg00070 and AtCg00080 and AtCg00220 and AtCg00300 and AtCg00550 and AtCg00560 and AtCg00570 and AtCg00690 and AtCg00700

783. photosystem II (PSII_h_EXP_298), EC 1.10.3.9
   2 H2O, water [chloroplast] + 4 H+, proton [chloroplast] + 4 Photon [chloroplast] + 2 Plastoquinone-9 [chloroplast] + 0.00586738 prot_G00210 [chloroplast] + 0.00847227 prot_G00221 [chloroplast] + 0.0043989 prot_G00256 [chloroplast] + 0.00851752 prot_G00338 [chloroplast] + 0.00354605 prot_G00504 [chloroplast] + 0.00411388 prot_G00621 [chloroplast] + 0.00334461 prot_G00713 [chloroplast] + 0.00747528 prot_G01071 [chloroplast] + 0.0106338 prot_G01526 [chloroplast] + 0.0118793 prot_G01573 [chloroplast] + 0.0109669 prot_G01615 [chloroplast] + 0.0033811 prot_G01624 [chloroplast] + 0.00330264 prot_G01630 [chloroplast] + 0.0170967 prot_G01661 [chloroplast] + 0.0112498 prot_G01666 [chloroplast] + 0.00150243 prot_P56781 [chloroplast] + 0.0025454 prot_P56782 [chloroplast] + 0.00239724 prot_P56790 [chloroplast] + 0.00163125 prot_P60129 [chloroplast] + 0.00139477 prot_P61839 [chloroplast] + 0.00161446 prot_P62095 [chloroplast] + 0.00152104 prot_P62100 [chloroplast] + 0.00138054 prot_P62109 [chloroplast] + 0.00172321 prot_P62113 [chloroplast] => O2, oxygen [chloroplast] + 4 H+, proton [thylakoidLumen] + 2 Plastoquinol-9 [chloroplast]
   Genes: ATIshikawa_CG10200 and ATIshikawa_CG10210 and ATIshikawa_CG10250 and ATIshikawa_CG11170 and ATIshikawa_CG11190 and ATIshikawa_CG11340 and ATIshikawa_1G15610 and ATIshikawa_1G42930 and ATIshikawa_1G60460 and ATIshikawa_1G71010 and ATIshikawa_2G14360 and ATIshikawa_2G29790 and ATIshikawa_3G30240 and ATIshikawa_4G14180 and ATIshikawa_5G64990 and AtCg00070 and AtCg00080 and AtCg00220 and AtCg00300 and AtCg00550 and AtCg00560 and AtCg00570 and AtCg00690 and AtCg00700

784. photosystem II (PSII_h_EXP_299), EC 1.10.3.9
   2 H2O, water [chloroplast] + 4 H+, proton [chloroplast] + 4 Photon [chloroplast] + 2 Plastoquinone-9 [chloroplast] + 0.00586738 prot_G00210 [chloroplast] + 0.00847227 prot_G00221 [chloroplast] + 0.0043989 prot_G00256 [chloroplast] + 0.00851752 prot_G00338 [chloroplast] + 0.00354605 prot_G00504 [chloroplast] + 0.00411388 prot_G00621 [chloroplast] + 0.00334461 prot_G00713 [chloroplast] + 0.00747528 prot_G01071 [chloroplast] + 0.0106338 prot_G01526 [chloroplast] + 0.0118793 prot_G01573 [chloroplast] + 0.0109669 prot_G01615 [chloroplast] + 0.00330264 prot_G01630 [chloroplast] + 0.0112498 prot_G01666 [chloroplast] + 0.0170967 prot_G01700 [chloroplast] + 0.0033811 prot_G01706 [chloroplast] + 0.00150243 prot_P56781 [chloroplast] + 0.0025454 prot_P56782 [chloroplast] + 0.00239724 prot_P56790 [chloroplast] + 0.00163125 prot_P60129 [chloroplast] + 0.00139477 prot_P61839 [chloroplast] + 0.00161446 prot_P62095 [chloroplast] + 0.00152104 prot_P62100 [chloroplast] + 0.00138054 prot_P62109 [chloroplast] + 0.00172321 prot_P62113 [chloroplast] => O2, oxygen [chloroplast] + 4 H+, proton [thylakoidLumen] + 2 Plastoquinol-9 [chloroplast]
   Genes: ATIshikawa_CG10200 and ATIshikawa_CG10210 and ATIshikawa_CG10250 and ATIshikawa_CG11170 and ATIshikawa_CG11180 and ATIshikawa_CG11350 and ATIshikawa_1G15610 and ATIshikawa_1G42930 and ATIshikawa_1G60460 and ATIshikawa_1G71010 and ATIshikawa_2G14360 and ATIshikawa_2G29790 and ATIshikawa_3G30240 and ATIshikawa_4G14180 and ATIshikawa_5G64990 and AtCg00070 and AtCg00080 and AtCg00220 and AtCg00300 and AtCg00550 and AtCg00560 and AtCg00570 and AtCg00690 and AtCg00700

785. photosystem II (PSII_h_EXP_3), EC 1.10.3.9
   2 H2O, water [chloroplast] + 4 H+, proton [chloroplast] + 4 Photon [chloroplast] + 2 Plastoquinone-9 [chloroplast] + 0.00586738 prot_G00210 [chloroplast] + 0.00847227 prot_G00221 [chloroplast] + 0.0043989 prot_G00256 [chloroplast] + 0.00851752 prot_G00338 [chloroplast] + 0.00354605 prot_G00504 [chloroplast] + 0.00411388 prot_G00621 [chloroplast] + 0.00334461 prot_G00713 [chloroplast] + 0.00721216 prot_G01132 [chloroplast] + 0.0106338 prot_G01526 [chloroplast] + 0.0263364 prot_G01553 [chloroplast] + 0.0033811 prot_G01571 [chloroplast] + 0.0118793 prot_G01573 [chloroplast] + 0.00330264 prot_G01630 [chloroplast] + 0.0170967 prot_G01661 [chloroplast] + 0.0112498 prot_G01666 [chloroplast] + 0.00150243 prot_P56781 [chloroplast] + 0.0025454 prot_P56782 [chloroplast] + 0.00239724 prot_P56790 [chloroplast] + 0.00163125 prot_P60129 [chloroplast] + 0.00139477 prot_P61839 [chloroplast] + 0.00161446 prot_P62095 [chloroplast] + 0.00152104 prot_P62100 [chloroplast] + 0.00138054 prot_P62109 [chloroplast] + 0.00172321 prot_P62113 [chloroplast] => O2, oxygen [chloroplast] + 4 H+, proton [thylakoidLumen] + 2 Plastoquinol-9 [chloroplast]
   Genes: ATIshikawa_CG10200 and ATIshikawa_CG10250 and ATIshikawa_CG10790 and ATIshikawa_CG11170 and ATIshikawa_CG11340 and ATIshikawa_CG11470 and ATIshikawa_1G15610 and ATIshikawa_1G42930 and ATIshikawa_1G60460 and ATIshikawa_1G71010 and ATIshikawa_2G14360 and ATIshikawa_2G29790 and ATIshikawa_3G30240 and ATIshikawa_4G28850 and ATIshikawa_5G64990 and AtCg00070 and AtCg00080 and AtCg00220 and AtCg00300 and AtCg00550 and AtCg00560 and AtCg00570 and AtCg00690 and AtCg00700

786. photosystem II (PSII_h_EXP_30), EC 1.10.3.9
   2 H2O, water [chloroplast] + 4 H+, proton [chloroplast] + 4 Photon [chloroplast] + 2 Plastoquinone-9 [chloroplast] + 0.00586738 prot_G00210 [chloroplast] + 0.00847227 prot_G00221 [chloroplast] + 0.0043989 prot_G00256 [chloroplast] + 0.00851752 prot_G00338 [chloroplast] + 0.00354605 prot_G00504 [chloroplast] + 0.00411388 prot_G00621 [chloroplast] + 0.00334461 prot_G00713 [chloroplast] + 0.00721216 prot_G01132 [chloroplast] + 0.0106338 prot_G01526 [chloroplast] + 0.0170967 prot_G01548 [chloroplast] + 0.0118793 prot_G01573 [chloroplast] + 0.0033811 prot_G01624 [chloroplast] + 0.00330264 prot_G01630 [chloroplast] + 0.0254697 prot_G01643 [chloroplast] + 0.0112498 prot_G01666 [chloroplast] + 0.00150243 prot_P56781 [chloroplast] + 0.0025454 prot_P56782 [chloroplast] + 0.00239724 prot_P56790 [chloroplast] + 0.00163125 prot_P60129 [chloroplast] + 0.00139477 prot_P61839 [chloroplast] + 0.00161446 prot_P62095 [chloroplast] + 0.00152104 prot_P62100 [chloroplast] + 0.00138054 prot_P62109 [chloroplast] + 0.00172321 prot_P62113 [chloroplast] => O2, oxygen [chloroplast] + 4 H+, proton [thylakoidLumen] + 2 Plastoquinol-9 [chloroplast]
   Genes: ATIshikawa_CG10200 and ATIshikawa_CG10250 and ATIshikawa_CG10640 and ATIshikawa_CG11170 and ATIshikawa_CG11190 and ATIshikawa_CG11460 and ATIshikawa_1G15610 and ATIshikawa_1G42930 and ATIshikawa_1G60460 and ATIshikawa_1G71010 and ATIshikawa_2G14360 and ATIshikawa_2G29790 and ATIshikawa_3G30240 and ATIshikawa_4G28850 and ATIshikawa_5G64990 and AtCg00070 and AtCg00080 and AtCg00220 and AtCg00300 and AtCg00550 and AtCg00560 and AtCg00570 and AtCg00690 and AtCg00700

787. photosystem II (PSII_h_EXP_300), EC 1.10.3.9
   2 H2O, water [chloroplast] + 4 H+, proton [chloroplast] + 4 Photon [chloroplast] + 2 Plastoquinone-9 [chloroplast] + 0.00586738 prot_G00210 [chloroplast] + 0.00847227 prot_G00221 [chloroplast] + 0.0043989 prot_G00256 [chloroplast] + 0.00851752 prot_G00338 [chloroplast] + 0.00354605 prot_G00504 [chloroplast] + 0.00411388 prot_G00621 [chloroplast] + 0.00334461 prot_G00713 [chloroplast] + 0.00747528 prot_G01071 [chloroplast] + 0.0106338 prot_G01526 [chloroplast] + 0.0118793 prot_G01577 [chloroplast] + 0.0033811 prot_G01624 [chloroplast] + 0.00330264 prot_G01630 [chloroplast] + 0.0254391 prot_G01638 [chloroplast] + 0.0170967 prot_G01661 [chloroplast] + 0.0112498 prot_G01666 [chloroplast] + 0.00150243 prot_P56781 [chloroplast] + 0.0025454 prot_P56782 [chloroplast] + 0.00239724 prot_P56790 [chloroplast] + 0.00163125 prot_P60129 [chloroplast] + 0.00139477 prot_P61839 [chloroplast] + 0.00161446 prot_P62095 [chloroplast] + 0.00152104 prot_P62100 [chloroplast] + 0.00138054 prot_P62109 [chloroplast] + 0.00172321 prot_P62113 [chloroplast] => O2, oxygen [chloroplast] + 4 H+, proton [thylakoidLumen] + 2 Plastoquinol-9 [chloroplast]
   Genes: ATIshikawa_CG10010 and ATIshikawa_CG10200 and ATIshikawa_CG10440 and ATIshikawa_CG11170 and ATIshikawa_CG11190 and ATIshikawa_CG11340 and ATIshikawa_1G15610 and ATIshikawa_1G42930 and ATIshikawa_1G60460 and ATIshikawa_1G71010 and ATIshikawa_2G14360 and ATIshikawa_2G29790 and ATIshikawa_3G30240 and ATIshikawa_4G14180 and ATIshikawa_5G64990 and AtCg00070 and AtCg00080 and AtCg00220 and AtCg00300 and AtCg00550 and AtCg00560 and AtCg00570 and AtCg00690 and AtCg00700

788. photosystem II (PSII_h_EXP_301), EC 1.10.3.9
   2 H2O, water [chloroplast] + 4 H+, proton [chloroplast] + 4 Photon [chloroplast] + 2 Plastoquinone-9 [chloroplast] + 0.00586738 prot_G00210 [chloroplast] + 0.00847227 prot_G00221 [chloroplast] + 0.0043989 prot_G00256 [chloroplast] + 0.00851752 prot_G00338 [chloroplast] + 0.00354605 prot_G00504 [chloroplast] + 0.00411388 prot_G00621 [chloroplast] + 0.00334461 prot_G00713 [chloroplast] + 0.00747528 prot_G01071 [chloroplast] + 0.0106338 prot_G01526 [chloroplast] + 0.0118793 prot_G01577 [chloroplast] + 0.00330264 prot_G01630 [chloroplast] + 0.0254391 prot_G01638 [chloroplast] + 0.0112498 prot_G01666 [chloroplast] + 0.0170967 prot_G01700 [chloroplast] + 0.0033811 prot_G01706 [chloroplast] + 0.00150243 prot_P56781 [chloroplast] + 0.0025454 prot_P56782 [chloroplast] + 0.00239724 prot_P56790 [chloroplast] + 0.00163125 prot_P60129 [chloroplast] + 0.00139477 prot_P61839 [chloroplast] + 0.00161446 prot_P62095 [chloroplast] + 0.00152104 prot_P62100 [chloroplast] + 0.00138054 prot_P62109 [chloroplast] + 0.00172321 prot_P62113 [chloroplast] => O2, oxygen [chloroplast] + 4 H+, proton [thylakoidLumen] + 2 Plastoquinol-9 [chloroplast]
   Genes: ATIshikawa_CG10010 and ATIshikawa_CG10200 and ATIshikawa_CG10440 and ATIshikawa_CG11170 and ATIshikawa_CG11180 and ATIshikawa_CG11350 and ATIshikawa_1G15610 and ATIshikawa_1G42930 and ATIshikawa_1G60460 and ATIshikawa_1G71010 and ATIshikawa_2G14360 and ATIshikawa_2G29790 and ATIshikawa_3G30240 and ATIshikawa_4G14180 and ATIshikawa_5G64990 and AtCg00070 and AtCg00080 and AtCg00220 and AtCg00300 and AtCg00550 and AtCg00560 and AtCg00570 and AtCg00690 and AtCg00700